De Novo Triacylglycerol Biosynthesis TG(20:2(11Z,14Z)/18:2(9Z,12Z)/20:3(8Z,11Z,14Z)) (PW161926)

Organism: Bos taurus
Category: Metabolic
Propagated by homology from PW035509

Description
A triglyceride (TG, triacylglycerol, TAG, or triacylglyceride) is an ester derived from glycerol and three fatty acids. Triglycerides are the main constituents of body fat in humans and other animals, as well as vegetable fat. They are also present in the blood to enable the bidirectional transference of adipose fat and blood glucose from the liver, and are a major component of human skin oils. (Wikipedia) De novo biosynthesis of triglycerides is also known as the phosphatidic acid pathway, and it is mainly associated with the liver and adipose tissue. All membrane-localized enzymes are coloured dark green in the image. First, dihydroxyacetone phosphate (or glycerone phosphate) from glycolysis is used by the cytosolic enzyme glycerol-3-phosphate dehydrogenase [NAD(+)] to synthesize sn-glycerol 3-phosphate. Second, the mitochondrial outer membrane enzyme glycerol-3-phosphate acyltransferase esterifies an acyl-group to the sn-1 position of sn-glycerol 3-phosphate to form 1-acyl-sn-glycerol 3-phosphate (lysophosphatidic acid or LPA). The next three steps are localized to the endoplasmic reticulum membrane. The enzyme 1-acyl-sn-glycerol-3-phosphate acyltransferase converts LPA into phosphatidic acid (1,2-diacyl-sn-glycerol 3-phosphate) by esterifying an acyl-group to the sn-2 position of the glycerol backbone. Next, magnesium-dependent phosphatidate phosphatase catalyzes the conversion of phosphatidic acid into diacylglycerol. Last, the enzyme diacylglycerol O-acyltransferase synthesizes triacylglycerol from diacylglycerol and a fatty acyl-CoA.

Reactions among these elements
1. Dihydroxyacetone phosphate + NADH => Glycerol 3-phosphate + NAD; catalysed by Glycerol-3-phosphate dehydrogenase [NAD(+)], cytoplasmic (GPD1)
2. Eicosadienoyl-CoA + Glycerol 3-phosphate => Coenzyme A + LysoPA(20:2(11Z,14Z)/0:0); catalysed by Glycerol-3-phosphate acyltransferase (GNPAT)
3. LysoPA(20:2(11Z,14Z)/0:0) + Linoleoyl-CoA => Coenzyme A + PA(20:2(11Z,14Z)/18:2(9Z,12Z)); catalysed by 1-Acyl-sn-glycerol-3-phosphate acyltransferase
4. PA(20:2(11Z,14Z)/18:2(9Z,12Z)) + Water => DG(20:2(11Z,14Z)/18:2(9Z,12Z)/0:0) + Phosphate; catalysed by Phosphatidate phosphatase
5. DG(20:2(11Z,14Z)/18:2(9Z,12Z)/0:0) + Dihomo-γ-Linolenoyl-CoA => TG(20:2(11Z,14Z)/18:2(9Z,12Z)/20:3(8Z,11Z,14Z)) + Coenzyme A; catalysed by Diacylglycerol O-acyltransferase

Proteins
Glycerol-3-phosphate dehydrogenase [NAD(+)], cytoplasmic (GPD1, Q5EA88)

Metabolites
Coenzyme A; DG(20:2(11Z,14Z)/18:2(9Z,12Z)/0:0); Dihomo-γ-Linolenoyl-CoA; Dihydroxyacetone phosphate; Eicosadienoyl-CoA; Glycerol 3-phosphate; Hydrogen Ion; Linoleoyl-CoA; LysoPA(20:2(11Z,14Z)/0:0); NAD; NADH; PA(20:2(11Z,14Z)/18:2(9Z,12Z)); Phosphate; TG(20:2(11Z,14Z)/18:2(9Z,12Z)/20:3(8Z,11Z,14Z)); Water